One subsystem of SRR9206441.asm1 (Gibbons-Lab/2021_microbiome_course_data), a genome-scale metabolic model of an organism or community that the file does not name: 19 reactions and 23 genes.
The model file names no subsystems; reactions are grouped by the subsystem or pathway that their identifiers have in BiGG, VMH, KEGG or MetaCyc, so a group may be only a fragment of its pathway.

1. Alkaline phosphatase (Dihydroneopterin)
   2-Amino-4-hydroxy-6-(erythro-1,2,3-trihydroxypropyl)dihydropteridine triphosphate + 3 H2O -> Dihydroneopterin + 2 H+ + 3 Phosphate  (cytosol)
   Genes: k141_262_2

2. GTP cyclohydrolase II
   GTP + 3 H2O -> 2 5 Diamino 6 hydroxy 4 5 phosphoribosylamino pyrimidine + Formate + 2 H+ + Diphosphate  (cytosol)
   Genes: k141_726_2

3. ATP:GTP 3'-diphosphotransferase, EC 2.7.6.5
   ATP + GTP -> AMP + Guanosine 3'-diphosphate 5'-triphosphate + H+  (cytosol)
   Genes: k141_1430_1

4. Lipoate-ATP adenylate transferase
   ATP + H+ + Lipoate -> Lipoyl-AMP + Diphosphate  (cytosol)
   Genes: k141_654_1

5. Nicotinamide ribonucleotide phosphohydrolase
   H2O + NMN -> Phosphate + N Ribosylnicotinamide  (cytosol)
   Genes: k141_1619_2

6. Purine-nucleoside phosphorylase
   Phosphate + N Ribosylnicotinamide <-> Nicotinamide + Alpha-D-Ribose 1-phosphate + H+  (cytosol)
   Genes: k141_2518_3

7. Nucleotide phosphatase
   Nicotinate D-ribonucleoside + Phosphate <-> Nicotinate + Alpha-D-Ribose 1-phosphate + H+  (cytosol)
   Genes: k141_2518_3

8. Pantothenate synthase
   Beta-Alanine + ATP + (R)-Pantoate -> AMP + (R)-Pantothenate + Diphosphate + H+  (cytosol)
   Genes: k141_1125_1

9. Phosphopantothenate-cysteine ligase
   D-4'-Phosphopantothenate + CTP + L-Cysteine -> N-((R)-4-Phosphopantothenoyl)-L-cysteine + CMP + Diphosphate + H+  (cytosol)
   Genes: k141_842_3

10. Riboflavin kinase
   ATP + Riboflavin C17H20N4O6 -> ADP + FMN C17H19N4O9P + H+  (cytosol)
   Genes: k141_1236_7

11. FMN adenylyltransferase
   ATP + FMN C17H19N4O9P + H+ -> FAD + Diphosphate  (cytosol)
   Genes: k141_1236_7

12. Riboflavin synthase
   4-(1-D-Ribitylamino)-5-aminouracil + 3,4-dihydroxy-2-butanone 4-phosphate -> 6,7-Dimethyl-8-(1-D-ribityl)lumazine + 2 H2O + Phosphate  (cytosol)
   Genes: k141_2653_10

13. Staphyloferrin A Mediated Iron Acquisition
   Fe2+ + Staphyloferrin A <-> Iron bound extracellular staphyloferrin A  (extracellular space)
   Genes: k141_1455_10 and k141_2213_5

14. Staphyloferrin B Mediated Iron Acquisition
   Fe2+ + Staphyloferrin B <-> Iron bound extracellular staphyloferrin B  (extracellular space)
   Genes: k141_1455_10 and k141_2213_5

15. Superoxide dismutase
   2 Superoxide anion + 2 H+ -> Hydrogen peroxide + O2  (cytosol)
   Genes: k141_1546_1

16. Hydrogen peroxide reductase (thioredoxin), EC 1.11.1.15, 1.11.1.16
   Hydrogen peroxide + Reduced thioredoxin -> 2 H2O + Oxidized thioredoxin  (cytosol)
   Genes: k141_150_5 or k141_1930_1 or k141_2002_2 or k141_2174_5 or k141_8_4 or (k141_150_5 and k141_1522_9) or (k141_150_5 and k141_1930_1) or (k141_1522_9 and k141_2174_5) or (k141_1930_1 and k141_8_4) or (k141_150_5 and k141_1930_1 and k141_8_4) or (k141_2174_5 and k141_8_4 and k141_8_5)

17. Glycine-cleavage complex
   GcvH N6-(lipoyl)lysine + Glycine + H+ -> CO2 + S-Aminomethyldihydrolipoylprotein (gcvH)  (cytosol)
   Genes: k141_2258_1

18. Glycine cleavage complex
   S-Aminomethyldihydrolipoylprotein (gcvH) + 5,6,7,8-Tetrahydrofolate -> Dihydrolipolprotein (gcvH) + 5,10-Methylenetetrahydrofolate + Ammonium  (cytosol)
   Genes: k141_1063_2

19. Glycine-cleavage complex
   Dihydrolipolprotein (gcvH) + NAD+ <-> GcvH N6-(lipoyl)lysine + H+ + NADH  (cytosol)
   Genes: k141_43_5

Subsystem: Cofactor and Prosthetic Group Metabolism